# Cardiolipin Biosynthesis CL(i-12:0/18:2(9Z,11Z)/i-17:0/i-22:0) (SMP0049336, PW050244)

Organism: Homo sapiens
Category: Disease

## Summary
Cardiolipin (CL) is an important component of the inner mitochondrial membrane where it constitutes about 20% of the total lipid composition. It is essential for the optimal function of numerous enzymes that are involved in mitochondrial energy metabolism. (Wikipedia) Cardiolipin biosynthesis occurs mainly in the mitochondria, but there also exists an alternative synthesis route for CDP-diacylglycerol that takes place in the endoplasmic reticulum. This second route may supplement this pathway. All membrane-localized enzymes are coloured dark green in the image. First, dihydroxyacetone phosphate (or glycerone phosphate) from glycolysis is used by the cytosolic enzyme glycerol-3-phosphate dehydrogenase [NAD(+)] to synthesize sn-glycerol 3-phosphate. Second, the mitochondrial outer membrane enzyme glycerol-3-phosphate acyltransferase esterifies an acyl-group to the sn-1 position of sn-glycerol 3-phosphate to form 1-acyl-sn-glycerol 3-phosphate (lysophosphatidic acid or LPA). Third, the enzyme 1-acyl-sn-glycerol-3-phosphate acyltransferase converts LPA into phosphatidic acid (PA or 1,2-diacyl-sn-glycerol 3-phosphate) by esterifying an acyl-group to the sn-2 position of the glycerol backbone. PA is then transferred to the inner mitochondrial membrane to continue cardiolipin synthesis. Fourth, magnesium-dependent phosphatidate cytidylyltransferase catalyzes the conversion of PA into CDP-diacylglycerol. Fifth, CDP-diacylglycerol--glycerol-3-phosphate 3-phosphatidyltransferase synthesizes phosphatidylglycerophosphate (PGP). Sixth, phosphatidylglycerophosphatase and protein-tyrosine phosphatase dephosphorylates PGP to form phosphatidylglycerol (PG). Last, cardiolipin synthase catalyzes the synthesis of cardiolipin by transferring a phosphatidyl group from a second CDP-diacylglycerol to PG. It requires a divalent metal cation cofactor. Newly synthesized cardiolipins undergo remodeling, a process carried out by the enzyme tafazzin. A mutated tafazzin gene disrupts this post-synthetic remodeling and causes Barth syndrome (BTHS), an X-linked human disease (PMID: 16973164). BTHS patients seem to lack acyl specificity and consequently, many potential cardiolipin species can exist (PMID: 16226238).

## Reactions
1. NADH + Dihydroxyacetone phosphate + Hydrogen Ion => NAD + Glycerol 3-phosphate; catalysed by Glycerol-3-phosphate dehydrogenase [NAD(+)], cytoplasmic (GPD1)
2. Isododecanoyl-CoA + Glycerol 3-phosphate => Coenzyme A + LPA(i-12:0/0:0); catalysed by Glycerol-3-phosphate acyltransferase 1, mitochondrial (GPAM)
3. LPA(i-12:0/0:0) + (9Z,11Z)-Octadecadienoyl-CoA => Coenzyme A + PA(i-12:0/18:2(9Z,11Z)); catalysed by 1-acyl-sn-glycerol-3-phosphate acyltransferase epsilon (AGPAT5)
4. Cytidine triphosphate + PA(i-12:0/18:2(9Z,11Z)) => CDP-DG(i-12:0/18:2(9Z,11Z)) + Pyrophosphate; catalysed by Phosphatidate cytidylyltransferase 2 (CDS2); EC 2.7.7.41
5. CDP-DG(i-12:0/18:2(9Z,11Z)) + Glycerol 3-phosphate => Cytidine monophosphate + PGP(i-12:0/18:2(9Z,11Z)); catalysed by CDP-diacylglycerol--glycerol-3-phosphate 3-phosphatidyltransferase, mitochondrial (PGS1); EC 2.7.8.5
6. PGP(i-12:0/18:2(9Z,11Z)) + Water => PG(i-12:0/18:2(9Z,11Z)) + Phosphate; catalysed by Phosphatidylglycerophosphatase and protein-tyrosine phosphatase 1 (PTPMT1)
7. PG(i-12:0/18:2(9Z,11Z)) + CDP-DG(i-17:0/i-22:0) => Cytidine monophosphate + CL(i-12:0/18:2(9Z,11Z)/i-17:0/i-22:0); catalysed by Cardiolipin synthase (CRLS1)

## Linked pathways
Glycolysis via Dihydroxyacetone phosphate

## Proteins
Phosphatidate cytidylyltransferase 2 (CDS2, O95674); Cardiolipin synthase (CRLS1, Q9UJA2); CDP-diacylglycerol--glycerol-3-phosphate 3-phosphatidyltransferase, mitochondrial (PGS1, Q32NB8); Glycerol-3-phosphate acyltransferase 1, mitochondrial (GPAM, Q9HCL2); Glycerol-3-phosphate dehydrogenase [NAD(+)], cytoplasmic (GPD1, P21695); Phosphatidylglycerophosphatase and protein-tyrosine phosphatase 1 (PTPMT1, Q8WUK0); 1-acyl-sn-glycerol-3-phosphate acyltransferase epsilon (AGPAT5, Q9NUQ2)

## Metabolites
(9Z,11Z)-Octadecadienoyl-CoA; CDP-DG(i-12:0/18:2(9Z,11Z)); CDP-DG(i-17:0/i-22:0); CL(i-12:0/18:2(9Z,11Z)/i-17:0/i-22:0); Coenzyme A; Cytidine monophosphate; Cytidine triphosphate; Dihydroxyacetone phosphate; Glycerol 3-phosphate; Hydrogen Ion; Isododecanoyl-CoA; LPA(i-12:0/0:0); NAD; NADH; PA(i-12:0/18:2(9Z,11Z)); PG(i-12:0/18:2(9Z,11Z)); PGP(i-12:0/18:2(9Z,11Z)); Phosphate; Pyrophosphate; Water

## References
PMID 16678169, PMID 21173190, PMID 22409430, PMID 18238778, PMID 16460752, PMID 24549054, PMID 7772607, PMID 14702039, PMID 17974005